Pathway: Metabolic pathways - Spirosoma oryzicola (part 4 of 7)
KEGG pathway soq01100
Organism: Spirosoma oryzicola (Prokaryotes > Bacteria > Bacteroidota > Spirosoma)
Genes are placed on KEGG's reference pathway by orthology. The organism may not use every step.

De novo pyrimidine biosynthesis, glutamine (+ PRPP) => UMP (module M00051, partly present):
6) Orotidine 5'-phosphate <=> UMP. Orotidine 5'-phosphate <=> UMP + CO2 (R00965, EC 4.1.1.23). Catalysed by orotidine-5'-phosphate decarboxylase: pyrF (LQ777_18050).

Pimeloyl-ACP biosynthesis, BioC-BioH pathway, malonyl-ACP => pimeloyl-ACP (module M00572, partly present):
1) Malonyl-[acyl-carrier protein] <=> Malonyl-[acp] methyl ester. Reaction R09543. No gene is listed for this step.
2) Malonyl-[acp] methyl ester <=> 3-Ketoglutaryl-[acp] methyl ester. Malonyl-[acp] methyl ester + Malonyl-[acyl-carrier protein] <=> 3-Ketoglutaryl-[acp] methyl ester + CO2 + Acyl-carrier protein (R10115, EC 2.3.1.179). Catalysed by 3-oxoacyl-[acyl-carrier-protein] synthase II: fabF.
3) 3-Ketoglutaryl-[acp] methyl ester <=> 3-Hydroxyglutaryl-[acp] methyl ester. 3-Ketoglutaryl-[acp] methyl ester + NADPH + H+ <=> 3-Hydroxyglutaryl-[acp] methyl ester + NADP+ (R10116, EC 1.1.1.100). Catalysed by 3-oxoacyl-[acyl-carrier protein] reductase: LQ777_02290, LQ777_09160, fabG.
4) 3-Hydroxyglutaryl-[acp] methyl ester <=> Enoylglutaryl-[acp] methyl ester. Reaction R10117. No gene is listed for this step.
5) Enoylglutaryl-[acp] methyl ester <=> Glutaryl-[acp] methyl ester. Enoylglutaryl-[acp] methyl ester + NADPH + H+ <=> Glutaryl-[acp] methyl ester + NADP+ (R10118, EC 1.3.1.10). Catalysed by enoyl-[acyl-carrier protein] reductase I: LQ777_00625.
6) Glutaryl-[acp] methyl ester <=> 3-Ketopimeloyl-[acp] methyl ester. Glutaryl-[acp] methyl ester + Malonyl-[acyl-carrier protein] <=> 3-Ketopimeloyl-[acp] methyl ester + CO2 + Acyl-carrier protein (R10119, EC 2.3.1.179). Catalysed by 3-oxoacyl-[acyl-carrier-protein] synthase II: fabF.
7) 3-Ketopimeloyl-[acp] methyl ester <=> 3-Hydroxypimeloyl-[acp] methyl ester. 3-Ketopimeloyl-[acp] methyl ester + NADPH + H+ <=> 3-Hydroxypimeloyl-[acp] methyl ester + NADP+ (R10120, EC 1.1.1.100). Catalysed by 3-oxoacyl-[acyl-carrier protein] reductase: LQ777_02290, LQ777_09160, fabG.
8) 3-Hydroxypimeloyl-[acp] methyl ester <=> Enoylpimeloyl-[acp] methyl ester. Reaction R10121. No gene is listed for this step.
9) Enoylpimeloyl-[acp] methyl ester <=> Pimeloyl-[acyl-carrier protein] methyl ester. Enoylpimeloyl-[acp] methyl ester + NADPH + H+ <=> Pimeloyl-[acyl-carrier protein] methyl ester + NADP+ (R10122, EC 1.3.1.10). Catalysed by enoyl-[acyl-carrier protein] reductase I: LQ777_00625.
10) Pimeloyl-[acyl-carrier protein] methyl ester <=> Pimeloyl-[acyl-carrier protein]. Reaction R09725. No gene is listed for this step.

Arginine biosynthesis, glutamate => acetylcitrulline => arginine (module M00845, partly present):
1) L-Glutamate <=> N-Acetyl-L-glutamate. Reaction R00259. No gene is listed for this step.
2) N-Acetyl-L-glutamate <=> N-Acetyl-L-glutamate 5-phosphate. ATP + N-Acetyl-L-glutamate <=> ADP + N-Acetyl-L-glutamate 5-phosphate (R02649, EC 2.7.2.8). Catalysed by acetylglutamate kinase: argB (LQ777_05700).
3) N-Acetyl-L-glutamate 5-phosphate <=> N-Acetyl-L-glutamate 5-semialdehyde. N-Acetyl-L-glutamate 5-semialdehyde + Orthophosphate + NADP+ <=> N-Acetyl-L-glutamate 5-phosphate + NADPH + H+ (R03443, EC 1.2.1.38). Catalysed by N-acetyl-gamma-glutamyl-phosphate reductase: argC (LQ777_07060).
4) N-Acetyl-L-glutamate 5-semialdehyde <=> N-Acetylornithine. N-Acetylornithine + 2-Oxoglutarate <=> N-Acetyl-L-glutamate 5-semialdehyde + L-Glutamate (R02283, EC 2.6.1.11). Catalysed by acetylornithine/N-succinyldiaminopimelate aminotransferase: LQ777_05710.
5) N-Acetylornithine + Carbamoyl phosphate <=> N-Acetyl-L-citrulline. Reaction R07245. No gene is listed for this step.
6) N-Acetyl-L-citrulline <=> L-Citrulline. N-Acetyl-L-citrulline + H2O <=> Acetate + L-Citrulline (R09107, EC 3.5.1.16). Catalysed by acetylornithine deacetylase: LQ777_18140.
7) L-Citrulline + L-Aspartate <=> N-(L-Arginino)succinate. ATP + L-Citrulline + L-Aspartate <=> AMP + Diphosphate + N-(L-Arginino)succinate (R01954, EC 6.3.4.5). Catalysed by argininosuccinate synthase: LQ777_07050.
8) N-(L-Arginino)succinate <=> L-Arginine + Fumarate. N-(L-Arginino)succinate <=> Fumarate + L-Arginine (R01086, EC 4.3.2.1). Catalysed by argininosuccinate lyase: argH (LQ777_07405).

PreQ1 biosynthesis, GTP => 7-Aminomethyl-7-deazaguanine (module M00988, partly present):
1) GTP <=> Formamidopyrimidine nucleoside triphosphate. Reaction R00428 (folE), as in step 1 of module M00126.
2) Formamidopyrimidine nucleoside triphosphate <=> 2,5-Diaminopyrimidine nucleoside triphosphate. Reaction R05046 (folE), as in step 2 of module M00126.
3) 2,5-Diaminopyrimidine nucleoside triphosphate <=> 2,5-Diamino-6-(5'-triphosphoryl-3',4'-trihydroxy-2'-oxopentyl)-amino-4-oxopyrimidine. Reaction R05048 (folE), as in step 3 of module M00126.
4) 2,5-Diamino-6-(5'-triphosphoryl-3',4'-trihydroxy-2'-oxopentyl)-amino-4-oxopyrimidine <=> 7,8-Dihydroneopterin 3'-triphosphate. Reaction R04639 (folE), as in step 4 of module M00126.
5) 7,8-Dihydroneopterin 3'-triphosphate <=> 6-Carboxy-5,6,7,8-tetrahydropterin. 7,8-Dihydroneopterin 3'-triphosphate + H2O <=> 6-Carboxy-5,6,7,8-tetrahydropterin + Acetaldehyde + Triphosphate (R09959, EC 4.1.2.50). Catalysed by 6-pyruvoyltetrahydropterin/6-carboxytetrahydropterin synthase: LQ777_03965, LQ777_13160.
6) 6-Carboxy-5,6,7,8-tetrahydropterin <=> 7-Carboxy-7-carbaguanine. 6-Carboxy-5,6,7,8-tetrahydropterin <=> 7-Carboxy-7-carbaguanine + Ammonia (R10002, EC 4.3.99.3). Catalysed by 7-carboxy-7-deazaguanine synthase: LQ777_13705.
7) 7-Carboxy-7-carbaguanine <=> 7-Cyano-7-carbaguanine. Reaction R09978. No gene is listed for this step.
8) 7-Cyano-7-carbaguanine <=> 7-Aminomethyl-7-carbaguanine. Reaction R07605. No gene is listed for this step.

Shikimate pathway, phosphoenolpyruvate + erythrose-4P => chorismate (module M00022, partly present):
1) Phosphoenolpyruvate + D-Erythrose 4-phosphate <=> 2-Dehydro-3-deoxy-D-arabino-heptonate 7-phosphate. Reaction R01826. No gene is listed for this step.
2) 2-Dehydro-3-deoxy-D-arabino-heptonate 7-phosphate <=> 3-Dehydroquinate. 2-Dehydro-3-deoxy-D-arabino-heptonate 7-phosphate <=> 3-Dehydroquinate + Orthophosphate (R03083, EC 4.2.3.4). Catalysed by 3-dehydroquinate synthase: aroB (LQ777_03895), LQ777_20750.
3) 3-Dehydroquinate <=> 3-Dehydroshikimate. 3-Dehydroquinate <=> 3-Dehydroshikimate + H2O (R03084, EC 4.2.1.10). Catalysed by 3-dehydroquinate dehydratase II: aroQ (LQ777_08510).
4) 3-Dehydroshikimate <=> Shikimate. Reaction R02413. No gene is listed for this step.
5) Shikimate <=> Shikimate 3-phosphate. ATP + Shikimate <=> ADP + Shikimate 3-phosphate (R02412, EC 2.7.1.71). Catalysed by shikimate kinase: LQ777_15640.
6) Shikimate 3-phosphate <=> 5-O-(1-Carboxyvinyl)-3-phosphoshikimate. Phosphoenolpyruvate + Shikimate 3-phosphate <=> Orthophosphate + 5-O-(1-Carboxyvinyl)-3-phosphoshikimate (R03460, EC 2.5.1.19). Catalysed by 3-phosphoshikimate 1-carboxyvinyltransferase: LQ777_19285.
7) 5-O-(1-Carboxyvinyl)-3-phosphoshikimate <=> Chorismate. 5-O-(1-Carboxyvinyl)-3-phosphoshikimate <=> Chorismate + Orthophosphate (R01714, EC 4.2.3.5). Catalysed by chorismate synthase: aroC (LQ777_22165).

NAD biosynthesis, tryptophan => quinolinate => NAD (module M00912, partly present):
1) L-Tryptophan <=> L-Formylkynurenine. Reaction R00678. No gene is listed for this step.
2) L-Formylkynurenine <=> L-Kynurenine. L-Formylkynurenine + H2O <=> Formate + L-Kynurenine (R01959, EC 3.5.1.9). Catalysed by arylformamidase: LQ777_04900.
3) L-Kynurenine <=> 3-Hydroxy-L-kynurenine. Reaction R01960. No gene is listed for this step.
4) 3-Hydroxy-L-kynurenine <=> 3-Hydroxyanthranilate. 3-Hydroxy-L-kynurenine + H2O <=> 3-Hydroxyanthranilate + L-Alanine (R02668, EC 3.7.1.3). Catalysed by kynureninase: kynU (LQ777_09180).
5) 3-Hydroxyanthranilate <=> 2-Amino-3-carboxymuconate semialdehyde. Reaction R02665. No gene is listed for this step.
6) 2-Amino-3-carboxymuconate semialdehyde <=> Quinolinate. Quinolinate + H2O <=> 2-Amino-3-carboxymuconate semialdehyde (R04293). Non-enzymatic.
7) Quinolinate <=> Nicotinate D-ribonucleotide. Reaction R03348 (nadC), as in step 3 of module M00115.
8) Nicotinate D-ribonucleotide <=> Deamino-NAD+. Reaction R03005 (LQ777_00230), as in step 4 of module M00115.
9) Deamino-NAD+ <=> NAD+. Reaction R00257 (nadE), as in step 5 of module M00115.

Ascorbate biosynthesis, animals, glucose-1P => ascorbate (module M00129, partly present):
1) D-Glucose 1-phosphate <=> UDP-glucose. Reaction R00289 (LQ777_21165, galU), as in step 3 of module M00549.
2) UDP-glucose <=> UDP-glucuronate. Reaction R00286 (LQ777_20375), as in step 1 of module M00999.
3) UDP-glucuronate <=> beta-D-Glucuronoside. Reaction R01383. No gene is listed for this step.
4) beta-D-Glucuronoside <=> D-Glucuronate. H2O + beta-D-Glucuronoside <=> D-Glucuronate + Alcohol (R01478, EC 3.2.1.31). Catalysed by beta-glucuronidase: LQ777_03160.
5) D-Glucuronate <=> L-Gulonate. Reaction R01481. No gene is listed for this step.
6) L-Gulonate <=> L-Gulono-1,4-lactone. L-Gulono-1,4-lactone + H2O <=> L-Gulonate (R02933, EC 3.1.1.17). Catalysed by gluconolactonase: LQ777_00490, LQ777_07295, LQ777_13725, LQ777_19715, LQ777_20090.
7) L-Gulono-1,4-lactone => Ascorbate. Reaction R03184 then R00647 or R10053. No gene is listed for this step.

Glucuronate degradation, glucuronate => pyruvate + glyceraldehyde-3P (module M00061, partly present):
1) D-Glucuronate <=> D-Fructuronate (R01482, EC 5.3.1.12). Catalysed by glucuronate isomerase: uxaC.
2) D-Fructuronate <=> D-Mannonate. Reaction R02454. No gene is listed for this step.
3) D-Mannonate <=> 2-Dehydro-3-deoxy-D-gluconate. D-Mannonate <=> 2-Dehydro-3-deoxy-D-gluconate + H2O (R05606, EC 4.2.1.8). Catalysed by mannonate dehydratase: uxuA (LQ777_03120), uxuA (LQ777_17175); mannonate dehydratase: LQ777_08210.
4) 2-Dehydro-3-deoxy-D-gluconate <=> 2-Dehydro-3-deoxy-6-phospho-D-gluconate. Reaction R01541 (LQ777_17185), as in step 4 of module M00631.
5) 2-Dehydro-3-deoxy-6-phospho-D-gluconate <=> Pyruvate + D-Glyceraldehyde 3-phosphate. Reaction R05605 (LQ777_08175, LQ777_17190), as in step 5 of module M00631.

Pantothenate biosynthesis, valine/L-aspartate => pantothenate (module M00119, partly present):
1) L-Valine <=> 3-Methyl-2-oxobutanoic acid. Reaction R01214 (LQ777_00605, LQ777_05115, LQ777_08290), as in step 5 of module M00019.
2) 3-Methyl-2-oxobutanoic acid <=> 2-Dehydropantoate. 5,10-Methylenetetrahydrofolate + 3-Methyl-2-oxobutanoic acid + H2O <=> Tetrahydrofolate + 2-Dehydropantoate (R01226, EC 2.1.2.11). Catalysed by 3-methyl-2-oxobutanoate hydroxymethyltransferase: panB (LQ777_21995).
3) 2-Dehydropantoate <=> (R)-Pantoate. Reaction R02472. No gene is listed for this step.
4) New starting compound: L-Aspartate <=> beta-Alanine. L-Aspartate <=> beta-Alanine + CO2 (R00489, EC 4.1.1.11). Catalysed by aspartate 1-decarboxylase: LQ777_20325.
5) (R)-Pantoate + beta-Alanine <=> Pantothenate. ATP + (R)-Pantoate + beta-Alanine <=> AMP + Diphosphate + Pantothenate (R02473, EC 6.3.2.1). Catalysed by pantoate--beta-alanine ligase: panC (LQ777_07450).

Assimilatory sulfate reduction, sulfate => H2S (module M00176, partly present):
1) Sulfate <=> Adenylyl sulfate. ATP + Sulfate <=> Diphosphate + Adenylyl sulfate (R00529, EC 2.7.7.4). Catalysed by sulfate adenylyltransferase subunit 1: LQ777_09475; sulfate adenylyltransferase subunit 2: cysD (LQ777_09480).
2) Adenylyl sulfate <=> 3'-Phosphoadenylyl sulfate. Reaction R00509. No gene is listed for this step.
3) 3'-Phosphoadenylyl sulfate <=> Sulfite. Thioredoxin + 3'-Phosphoadenylyl sulfate <=> Thioredoxin disulfide + Sulfite + Adenosine 3',5'-bisphosphate (R02021, EC 1.8.4.8). Catalysed by phosphoadenosine phosphosulfate reductase: LQ777_09485.
4) Sulfite <=> Hydrogen sulfide. Hydrogen sulfide + 3 NADP+ + 3 H2O <=> Sulfite + 3 NADPH + 3 H+ (R00858, EC 1.8.1.2). Catalysed by sulfite reductase (NADPH) flavoprotein alpha-component: LQ777_26420. Alternatively: Hydrogen sulfide + 6 Oxidized ferredoxin + 3 H2O <=> Sulfite + 6 Reduced ferredoxin + 6 H+ (R00859, EC 1.8.7.1). Catalysed by sulfite reductase (ferredoxin): LQ777_09470.

Galactonate degradation, De Ley-Doudoroff pathway, galactonate => glycerate-3P (module M00552, partly present):
1) D-Galactonate <=> 2-Dehydro-3-deoxy-D-galactonate. D-Galactonate <=> 2-Dehydro-3-deoxy-D-galactonate + H2O (R03033, EC 4.2.1.6). Catalysed by galactonate dehydratase: LQ777_03110, dgoD (LQ777_08205).
2) 2-Dehydro-3-deoxy-D-galactonate <=> 2-Dehydro-3-deoxy-6-phospho-D-galactonate. ATP + 2-Dehydro-3-deoxy-D-galactonate <=> ADP + 2-Dehydro-3-deoxy-6-phospho-D-galactonate (R03387, EC 2.7.1.58). Catalysed by 2-dehydro-3-deoxygalactonokinase: LQ777_08180.
3) 2-Dehydro-3-deoxy-6-phospho-D-galactonate <=> D-Glyceraldehyde 3-phosphate. Reaction R01064. No gene is listed for this step.
4) D-Glyceraldehyde 3-phosphate <=> 3-Phospho-D-glyceroyl phosphate. Reaction R01061 (gap, LQ777_16445), as in step 6 of module M00001.
5) 3-Phospho-D-glyceroyl phosphate <=> 3-Phospho-D-glycerate. Reaction R01512 (LQ777_06255), as in step 7 of module M00001.

Trehalose biosynthesis, D-glucose-1P => trehalose (module M00565, partly present):
1) D-Glucose 1-phosphate <=> ADP-glucose. Reaction R00948. No gene is listed for this step.
2) ADP-glucose <=> Amylose. ADP-glucose + Amylose <=> ADP + Amylose (R02421, EC 2.4.1.21). Catalysed by starch synthase: LQ777_07455.
3) Amylose <=> Starch (R02110, EC 2.4.1.18). Catalysed by 1,4-alpha-glucan branching enzyme: glgB (LQ777_20410).
4) Starch <=> Maltodextrin. Starch + n H2O <=> (n+1) Maltodextrin (R11261, EC 3.2.1.68). Catalysed by isoamylase: glgX (LQ777_04990).
5) Maltodextrin <=> 1-alpha-D-[(1->4)-alpha-D-Glucosyl](n-1)-alpha-D-glucopyranoside. Reaction R01824. No gene is listed for this step.
6) 1-alpha-D-[(1->4)-alpha-D-Glucosyl](n-1)-alpha-D-glucopyranoside <=> alpha,alpha-Trehalose. 1-alpha-D-[(1->4)-alpha-D-Glucosyl](n-1)-alpha-D-glucopyranoside + H2O <=> alpha,alpha-Trehalose + Maltodextrin (R11256, EC 3.2.1.141). Catalysed by maltooligosyltrehalose trehalohydrolase: treZ (LQ777_02930), treZ (LQ777_08735), treZ (LQ777_11900), treZ (LQ777_29065).

Pyrimidine deoxyribonucleotide biosynthesis, UDP => dTTP (module M00938, partly present):
1) UDP <=> dUDP. Reaction R02018 (LQ777_17475, LQ777_02765), as in step 7 of module M00053.
2) dUDP <=> dUTP. Reaction R02331 (LQ777_22655), as in step 8 of module M00053.
3) dUTP <=> dUMP. Reaction R02100. No gene is listed for this step.
4) dUMP <=> dTMP. dUMP + 5,10-Methylenetetrahydrofolate <=> Dihydrofolate + dTMP (R02101, EC 2.1.1.45). Catalysed by thymidylate synthase: LQ777_05875.
5) dTMP <=> dTDP. Reaction R02094. No gene is listed for this step.
6) dTDP <=> dTTP. ATP + dTDP <=> ADP + dTTP (R02093, EC 2.7.4.6). Catalysed by nucleoside-diphosphate kinase: LQ777_22655.

UDP-MurNAc biosynthesis, Fru-6P => UDP-MurNAc (module M00995, partly present):
1) D-Fructose 6-phosphate <=> D-Glucosamine 6-phosphate. L-Glutamine + D-Fructose 6-phosphate <=> L-Glutamate + D-Glucosamine 6-phosphate (R00768, EC 2.6.1.16). Catalysed by glutamine---fructose-6-phosphate transaminase (isomerizing): glmS (LQ777_07460).
2) D-Glucosamine 6-phosphate <=> alpha-D-Glucosamine 1-phosphate. Reaction R02060. No gene is listed for this step.
3) alpha-D-Glucosamine 1-phosphate <=> N-Acetyl-alpha-D-glucosamine 1-phosphate. Reaction R05332. No gene is listed for this step.
4) N-Acetyl-alpha-D-glucosamine 1-phosphate <=> UDP-N-acetyl-alpha-D-glucosamine. Reaction R00416. No gene is listed for this step.
5) UDP-N-acetyl-alpha-D-glucosamine <=> UDP-N-acetyl-3-(1-carboxyvinyl)-D-glucosamine. Phosphoenolpyruvate + UDP-N-acetyl-alpha-D-glucosamine <=> UDP-N-acetyl-3-(1-carboxyvinyl)-D-glucosamine + Orthophosphate (R00660, EC 2.5.1.7). Catalysed by UDP-N-acetylglucosamine 1-carboxyvinyltransferase: murA (LQ777_04345).
6) UDP-N-acetyl-3-(1-carboxyvinyl)-D-glucosamine <=> UDP-N-acetylmuramate. UDP-N-acetylmuramate + NAD+ <=> UDP-N-acetyl-3-(1-carboxyvinyl)-D-glucosamine + NADH + H+ (R03191, EC 1.3.1.98). Catalysed by UDP-N-acetylmuramate dehydrogenase: murB (LQ777_23660). Alternatively: UDP-N-acetylmuramate + NADP+ <=> UDP-N-acetyl-3-(1-carboxyvinyl)-D-glucosamine + NADPH + H+ (R03192, EC 1.3.1.98). Catalysed by UDP-N-acetylmuramate dehydrogenase: murB.

Phenylalanine biosynthesis, chorismate => phenylpyruvate => phenylalanine (module M00024, partly present):
1) Chorismate <=> Prephenate (R01715, EC 5.4.99.5). Catalysed by chorismate mutase: LQ777_01790; chorismate mutase / prephenate dehydratase: pheA (LQ777_18880).
2) Prephenate <=> Phenylpyruvate. Prephenate <=> Phenylpyruvate + H2O + CO2 (R01373, EC 4.2.1.51). Catalysed by chorismate mutase / prephenate dehydratase: pheA.
3) Phenylpyruvate <=> L-Phenylalanine. L-Phenylalanine + 2-Oxoglutarate <=> Phenylpyruvate + L-Glutamate (R00694, EC 2.6.1.1, 2.6.1.9). Catalysed by aspartate aminotransferase: LQ777_01975; histidinol-phosphate aminotransferase: LQ777_03880, hisC, LQ777_21405.

Tyrosine biosynthesis, chorismate => HPP => tyrosine (module M00025, partly present):
1) Chorismate <=> Prephenate. Reaction R01715 (LQ777_01790, pheA), as in step 1 of module M00024.
2) Prephenate <=> 3-(4-Hydroxyphenyl)pyruvate. Prephenate + NAD+ <=> 3-(4-Hydroxyphenyl)pyruvate + CO2 + NADH + H+ (R01728, EC 1.3.1.12). Catalysed by prephenate dehydrogenase: LQ777_04325.
3) 3-(4-Hydroxyphenyl)pyruvate <=> L-Tyrosine. L-Tyrosine + 2-Oxoglutarate <=> 3-(4-Hydroxyphenyl)pyruvate + L-Glutamate (R00734, EC 2.6.1.1, 2.6.1.9). Catalysed by aspartate aminotransferase: LQ777_01975; histidinol-phosphate aminotransferase: LQ777_03880, hisC, LQ777_21405.

Coenzyme M biosynthesis (module M00358, partly present):
1) Phosphoenolpyruvate <=> (2R)-O-Phospho-3-sulfolactate. (2R)-O-Phospho-3-sulfolactate <=> Sulfite + Phosphoenolpyruvate (R07476, EC 4.4.1.19). Catalysed by phosphosulfolactate synthase: LQ777_14230.
2) (2R)-O-Phospho-3-sulfolactate <=> (2R)-3-Sulfolactate. (2R)-O-Phospho-3-sulfolactate + H2O <=> (2R)-3-Sulfolactate + Orthophosphate (R05789, EC 3.1.3.71). Catalysed by 2-phosphosulfolactate phosphatase: LQ777_02990.
3) (2R)-3-Sulfolactate <=> 3-Sulfopyruvate. (2R)-3-Sulfolactate + NAD+ <=> 3-Sulfopyruvate + NADH + H+ (R07136, EC 1.1.1.337, 1.1.1.37). Catalysed by malate dehydrogenase: mdh; L-2-hydroxycarboxylate dehydrogenase (NAD+): LQ777_19275.
4) 3-Sulfopyruvate <=> Sulfoacetaldehyde. Reaction R05774. No gene is listed for this step.
5) Sulfoacetaldehyde <=> Coenzyme M. Reaction R09153. No gene is listed for this step.

C1-unit interconversion, prokaryotes (module M00140, partly present):
1) Tetrahydrofolate <=> 5,10-Methylenetetrahydrofolate. 5,10-Methylenetetrahydrofolate + Glycine + H2O <=> Tetrahydrofolate + L-Serine (R00945, EC 2.1.2.1). Catalysed by glycine hydroxymethyltransferase: LQ777_02005.
2) 5,10-Methylenetetrahydrofolate <=> 5,10-Methenyltetrahydrofolate. 5,10-Methylenetetrahydrofolate + NADP+ <=> 5,10-Methenyltetrahydrofolate + NADPH (R01220, EC 1.5.1.5). Catalysed by methylenetetrahydrofolate dehydrogenase (NADP+) / methenyltetrahydrofolate cyclohydrolase: LQ777_13980.
3) 5,10-Methenyltetrahydrofolate <=> 10-Formyltetrahydrofolate. 5,10-Methenyltetrahydrofolate + H2O <=> 10-Formyltetrahydrofolate + H+ (R01655, EC 3.5.4.9). Catalysed by methylenetetrahydrofolate dehydrogenase (NADP+) / methenyltetrahydrofolate cyclohydrolase: LQ777_13980.
4) 10-Formyltetrahydrofolate <=> Tetrahydrofolate. Reaction R00943. No gene is listed for this step.

Propanoyl-CoA metabolism, propanoyl-CoA => succinyl-CoA (module M00741, partly present):
1) Propanoyl-CoA <=> (S)-Methylmalonyl-CoA. ATP + Propanoyl-CoA + HCO3- <=> ADP + Orthophosphate + (S)-Methylmalonyl-CoA (R01859, EC 6.4.1.3). Catalysed by propionyl-CoA carboxylase beta subunit: LQ777_12405.
2) (S)-Methylmalonyl-CoA <=> (R)-Methylmalonyl-CoA. (R)-Methylmalonyl-CoA <=> (S)-Methylmalonyl-CoA (R02765, EC 5.1.99.1). Catalysed by methylmalonyl-CoA/ethylmalonyl-CoA epimerase: mce (LQ777_17325).
3) (R)-Methylmalonyl-CoA <=> Succinyl-CoA (R00833, EC 5.4.99.2). Catalysed by methylmalonyl-CoA mutase: scpA (LQ777_03720), LQ777_03725.

Galactose degradation, Leloir pathway, galactose => alpha-D-glucose-1P (module M00632, partly present):
1) D-Galactose <=> alpha-D-Galactose (R10619, EC 5.1.3.3). Catalysed by aldose 1-epimerase: LQ777_01910, LQ777_19525, LQ777_19610.
2) alpha-D-Galactose <=> alpha-D-Galactose 1-phosphate. ATP + alpha-D-Galactose <=> ADP + alpha-D-Galactose 1-phosphate (R01092, EC 2.7.1.6). Catalysed by galactokinase: LQ777_13180, galK (LQ777_19475).
3) alpha-D-Galactose 1-phosphate + UDP-glucose <=> UDP-alpha-D-galactose + D-Glucose 1-phosphate. Reaction R00955. No gene is listed for this step.
4) UDP-alpha-D-galactose <=> UDP-glucose. UDP-glucose <=> UDP-alpha-D-galactose (R00291, EC 5.1.3.2). Catalysed by UDP-glucose 4-epimerase: galE (LQ777_02670).

Hydroxyproline degradation, trans-4-hydroxy-L-proline => 2-oxoglutarate (module M00948, partly present):
1) Hydroxyproline <=> cis-4-Hydroxy-D-proline (R03296, EC 5.1.1.8). Catalysed by 4-hydroxyproline epimerase: LQ777_25910.
2) cis-4-Hydroxy-D-proline <=> 1-Pyrroline-4-hydroxy-2-carboxylate. Reaction R11428. No gene is listed for this step.
3) 1-Pyrroline-4-hydroxy-2-carboxylate <=> 2,5-Dioxopentanoate. 1-Pyrroline-4-hydroxy-2-carboxylate + H2O <=> 2,5-Dioxopentanoate + Ammonia (R02280, EC 3.5.4.22). Catalysed by 1-pyrroline-4-hydroxy-2-carboxylate deaminase: LQ777_25905.
4) 2,5-Dioxopentanoate <=> 2-Oxoglutarate. 2,5-Dioxopentanoate + NADP+ + H2O <=> 2-Oxoglutarate + NADPH + H+ (R00264, EC 1.2.1.26, 1.2.1.3). Catalysed by aldehyde dehydrogenase (NAD+): LQ777_13760; 2,5-dioxopentanoate dehydrogenase: LQ777_09390.

CDP-Tyv biosynthesis, Glc-1P => CDP-Par => CDP-Tyv (module M01029, partly present):
1) D-Glucose 1-phosphate <=> CDP-glucose. CTP + D-Glucose 1-phosphate <=> Diphosphate + CDP-glucose (R00956, EC 2.7.7.33). Catalysed by glucose-1-phosphate cytidylyltransferase: rfbF (LQ777_22470).
2) CDP-glucose <=> CDP-4-dehydro-6-deoxy-D-glucose. CDP-glucose <=> CDP-4-dehydro-6-deoxy-D-glucose + H2O (R02426, EC 4.2.1.45). Catalysed by CDP-glucose 4,6-dehydratase: rfbG (LQ777_22475).
3) CDP-4-dehydro-6-deoxy-D-glucose <=> CDP-4-dehydro-3,6-dideoxy-D-glucose. Reaction R03391 or R03392. No gene is listed for this step.
4) CDP-4-dehydro-3,6-dideoxy-D-glucose <=> CDP-3,6-dideoxy-D-glucose. Reaction R04265. No gene is listed for this step.
5) CDP-3,6-dideoxy-D-glucose <=> CDP-3,6-dideoxy-D-mannose (R04266, EC 5.1.3.10). Catalysed by CDP-paratose 2-epimerase: LQ777_00945, LQ777_14295.

Galactofuranan biosynthesis, decaprenyl phosphate + UDP-GlcNAc (+ dTDP-Rha/UDP-Galf) => GL-5 (module M00888, partly present):
1) Decaprenol phosphate + UDP-N-acetyl-D-glucosamine <=> GlcNAc-pyrophosphoryldecaprenol. UDP-N-acetyl-D-glucosamine + Decaprenol phosphate <=> UMP + GlcNAc-pyrophosphoryldecaprenol (R12075, EC 2.7.8.35). Catalysed by UDP-GlcNAc:undecaprenyl-phosphate/decaprenyl-phosphate GlcNAc-1-phosphate transferase: LQ777_19020.
2) GlcNAc-pyrophosphoryldecaprenol + dTDP-L-rhamnose <=> Rhamnosyl-N-acetyl-glucosaminyl-decaprenyl diphosphate. Reaction R12077. No gene is listed for this step.
3) Rhamnosyl-N-acetyl-glucosaminyl-decaprenyl diphosphate + UDP-alpha-D-galactofuranose <=> Glycolipid 3. UDP-alpha-D-galactofuranose + Rhamnosyl-N-acetyl-glucosaminyl-decaprenyl diphosphate <=> UDP + Glycolipid 3 (R12078, EC 2.4.1.287). Catalysed by rhamnopyranosyl-N-acetylglucosaminyl-diphospho-decaprenol beta-1,3/1,4-galactofuranosyltransferase: LQ777_09715, LQ777_19075.
4) Glycolipid 3 <=> Glycolipid 4. UDP-alpha-D-galactofuranose + Glycolipid 3 <=> UDP + Glycolipid 4 (R12079, EC 2.4.1.287). Catalysed by rhamnopyranosyl-N-acetylglucosaminyl-diphospho-decaprenol beta-1,3/1,4-galactofuranosyltransferase: LQ777_09715, LQ777_19075.
5) Glycolipid 4 <=> Glycolipid 5. Reaction R12080. No gene is listed for this step.

Serine biosynthesis, glycerate-3P => serine (module M00020, partly present):
1) 3-Phospho-D-glycerate <=> 3-Phosphonooxypyruvate. 3-Phospho-D-glycerate + NAD+ <=> 3-Phosphonooxypyruvate + NADH + H+ (R01513, EC 1.1.1.95). Catalysed by D-3-phosphoglycerate dehydrogenase / 2-oxoglutarate reductase: LQ777_07195, serA (LQ777_17125).
2) 3-Phosphonooxypyruvate <=> O-Phospho-L-serine. O-Phospho-L-serine + 2-Oxoglutarate <=> 3-Phosphonooxypyruvate + L-Glutamate (R04173, EC 2.6.1.52). Catalysed by phosphoserine aminotransferase: LQ777_08505, LQ777_17130.
3) O-Phospho-L-serine <=> L-Serine. Reaction R00582. No gene is listed for this step.

GABA biosynthesis, eukaryotes, putrescine => GABA (module M00135, partly present):
1) Putrescine <=> N-Acetylputrescine. Reaction R01156. No gene is listed for this step.
2) N-Acetylputrescine <=> N4-Acetylaminobutanal. N-Acetylputrescine + H2O + Oxygen <=> N4-Acetylaminobutanal + Ammonia + Hydrogen peroxide (R04025, EC 1.4.3.4). Catalysed by monoamine oxidase: LQ777_21410.
3) N4-Acetylaminobutanal <=> 4-Acetamidobutanoate. N4-Acetylaminobutanal + NAD+ + H2O <=> 4-Acetamidobutanoate + NADH + H+ (R05050, EC 1.2.1.3). Catalysed by aldehyde dehydrogenase (NAD+): LQ777_13760.
4) 4-Acetamidobutanoate <=> 4-Aminobutanoate. Reaction R01987. No gene is listed for this step.

Assimilatory nitrate reduction, nitrate => ammonia (module M00531, partly present):
1) Nitrate <=> Nitrite. Nitrite + H2O + 2 Oxidized ferredoxin <=> Nitrate + 2 Reduced ferredoxin (R00791, EC 1.7.7.2). Catalysed by ferredoxin-nitrate reductase: LQ777_24395.
2) Nitrite <=> Ammonia. Ammonia + 3 NAD+ + 2 H2O <=> Nitrite + 3 NADH + 3 H+ (R00787, EC 1.7.1.15). Catalysed by nitrite reductase (NADH) large subunit: nirB (LQ777_24375); nitrite reductase (NADH) small subunit: nirD (LQ777_24370).

GDP-DDmanHep biosynthesis, sedoheptulose-7P => GDP-DDmanHep (module M01028, partly present):
1) Sedoheptulose 7-phosphate <=> D-glycero-alpha-D-manno-Heptose 7-phosphate (R09769, EC 5.3.1.28). Catalysed by D-sedoheptulose 7-phosphate isomerase: lpcA, LQ777_18870.
2) D-glycero-alpha-D-manno-Heptose 7-phosphate <=> D-glycero-alpha-D-manno-Heptose 1,7-bisphosphate. Reaction R09770. No gene is listed for this step.
3) D-glycero-alpha-D-manno-Heptose 1,7-bisphosphate <=> D-glycero-alpha-D-manno-Heptose 1-phosphate. D-glycero-alpha-D-manno-Heptose 1,7-bisphosphate + H2O <=> D-glycero-alpha-D-manno-Heptose 1-phosphate + Orthophosphate (R09771, EC 3.1.3.83). Catalysed by D-glycero-D-manno-heptose 1,7-bisphosphate phosphatase: LQ777_00130, LQ777_11865.
4) D-glycero-alpha-D-manno-Heptose 1-phosphate <=> GDP-D-glycero-alpha-D-manno-heptose. Reaction R09772. No gene is listed for this step.

Lutein biosynthesis, plants, lycopene => lutein (module M01040, partly present):
1) Lycopene <=> delta-Carotene. Reaction R06963. No gene is listed for this step.
2) delta-Carotene <=> alpha-Carotene (R06962, EC 5.5.1.19). Catalysed by lycopene beta-cyclase: LQ777_18600.
3) alpha-Carotene <=> Zeinoxanthin. alpha-Carotene + 2 Reduced ferredoxin + H+ + Oxygen <=> Zeinoxanthin + 2 Oxidized ferredoxin + H2O (R07530, EC 1.14.15.24). Catalysed by beta-carotene 3-hydroxylase: LQ777_01415.
4) Zeinoxanthin <=> Lutein. Reaction R07531. No gene is listed for this step.

UDP-GlcA biosynthesis, myo-inositol => GlcA => UDP-GlcA (module M00994, partly present):
1) myo-Inositol <=> D-Glucuronate. myo-Inositol + Oxygen <=> D-Glucuronate + H2O (R01184, EC 1.13.99.1). Catalysed by inositol oxygenase: LQ777_01495.
2) D-Glucuronate <=> D-Glucuronate 1-phosphate. ATP + D-Glucuronate <=> ADP + D-Glucuronate 1-phosphate (R01476, EC 2.7.1.43). Catalysed by glucuronokinase: LQ777_21635.
3) D-Glucuronate 1-phosphate <=> UDP-glucuronate. Reaction R01381. No gene is listed for this step.

Further reactions:
  Delta7-Avenasterol <=> 5-Dehydroavenasterol. Delta7-Avenasterol + 2 Ferrocytochrome b5 + Oxygen + 2 H+ <=> 5-Dehydroavenasterol + 2 Ferricytochrome b5 + 2 H2O (R07486, EC 1.14.19.20). Catalysed by Delta7-sterol 5-desaturase: LQ777_19370.
  Episterol <=> 5-Dehydroepisterol. Episterol + 2 Ferrocytochrome b5 + Oxygen + 2 H+ <=> 5-Dehydroepisterol + 2 Ferricytochrome b5 + 2 H2O (R07491, EC 1.14.19.20). Catalysed by Delta7-sterol 5-desaturase: LQ777_19370.
  3-Hydroxypropionyl-CoA <=> Propenoyl-CoA. 3-Hydroxypropionyl-CoA <=> Propenoyl-CoA + H2O (R03045, EC 4.2.1.17). Catalysed by 3-hydroxyacyl-CoA dehydrogenase / enoyl-CoA hydratase / 3-hydroxybutyryl-CoA epimerase: LQ777_21430.
  Propenoyl-CoA <=> Propanoyl-CoA. Propanoyl-CoA + NADP+ <=> Propenoyl-CoA + NADPH + H+ (R00919, EC 1.3.1.-). Catalysed by acrylyl-CoA reductase (NADPH): LQ777_24690.
  Lathosterol <=> 7-Dehydrocholesterol. Lathosterol + 2 Ferrocytochrome b5 + Oxygen + 2 H+ <=> 7-Dehydrocholesterol + 2 Ferricytochrome b5 + 2 H2O (R07215, EC 1.14.19.20). Catalysed by Delta7-sterol 5-desaturase: LQ777_19370.
  3-Oxo-OPC8-CoA <=> OPC6-CoA. OPC6-CoA + Acetyl-CoA <=> CoA + 3-Oxo-OPC8-CoA (R07891, EC 2.3.1.16). Catalysed by acetyl-CoA acyltransferase: LQ777_22350.
  3-Oxo-OPC6-CoA <=> OPC4-CoA. OPC4-CoA + Acetyl-CoA <=> CoA + 3-Oxo-OPC6-CoA (R07895, EC 2.3.1.16). Catalysed by acetyl-CoA acyltransferase: LQ777_22350.
  3-Oxo-OPC4-CoA <=> (+)-7-Isojasmonic acid CoA. (+)-7-Isojasmonic acid CoA + Acetyl-CoA <=> CoA + 3-Oxo-OPC4-CoA (R07899, EC 2.3.1.16). Catalysed by acetyl-CoA acyltransferase: LQ777_22350.
  Pyruvate <=> Oxaloacetate. ATP + Pyruvate + HCO3- <=> ADP + Orthophosphate + Oxaloacetate (R00344, EC 6.4.1.1). Catalysed by pyruvate carboxylase: LQ777_19185.
  (2S)-Ethylmalonyl-CoA <=> (2R)-Ethylmalonyl-CoA (R09979, EC 5.1.99.1). Catalysed by methylmalonyl-CoA/ethylmalonyl-CoA epimerase: mce.
  2-Oxoglutarate <=> L-Glutamate. L-Glutamate + NADP+ + H2O <=> 2-Oxoglutarate + Ammonia + NADPH + H+ (R00248, EC 1.4.1.13, 1.4.1.3). Catalysed by glutamate dehydrogenase (NAD(P)+): LQ777_00500; glutamate synthase (NADPH) large chain: gltB (LQ777_15665); glutamate synthase (NADPH) small chain: LQ777_15670.
  D-Erythrose 4-phosphate + Glycerone phosphate <=> Sedoheptulose 1,7-bisphosphate. Sedoheptulose 1,7-bisphosphate <=> Glycerone phosphate + D-Erythrose 4-phosphate (R01829, EC 4.1.2.13). Catalysed by fructose-bisphosphate aldolase, class II: fbaA.
  5'-Methylthioadenosine <=> 5-Methylthio-D-ribose. 5'-Methylthioadenosine + H2O <=> Adenine + 5-Methylthio-D-ribose (R01401, EC 3.2.2.9). Catalysed by adenosylhomocysteine nucleosidase: LQ777_20615.
  5-Methylthio-D-ribose <=> S-Methyl-5-thio-D-ribose 1-phosphate. ATP + 5-Methylthio-D-ribose <=> ADP + S-Methyl-5-thio-D-ribose 1-phosphate (R04143, EC 2.7.1.100). Catalysed by 5-methylthioribose kinase: LQ777_23730.
  5'-Methylthioadenosine <=> S-Methyl-5-thio-D-ribose 1-phosphate. 5'-Methylthioadenosine + Orthophosphate <=> Adenine + S-Methyl-5-thio-D-ribose 1-phosphate (R01402, EC 2.4.2.28). Catalysed by purine-nucleoside/S-methyl-5'-thioadenosine phosphorylase / adenosine deaminase: pgeF.
  Cobyrinate <=> Cob(II)yrinate a,c diamide. Cobyrinate + 2 L-Glutamine + 2 ATP + 2 H2O <=> Cob(II)yrinate a,c diamide + 2 L-Glutamate + 2 ADP + 2 Orthophosphate (R05815, EC 6.3.5.11). Catalysed by cobyrinic acid a,c-diamide synthase: LQ777_26535.
  (5S,6S)-6-Amino-5-hydroxycyclohexa-1,3-diene-1-carboxylate <=> (1R,6S)-6-Amino-5-oxocyclohex-2-ene-1-carboxylate (R09707, EC 5.3.3.17). Catalysed by trans-2,3-dihydro-3-hydroxyanthranilate isomerase: LQ777_12270.
  5-Oxopentanoate <=> Glutarate. 5-Oxopentanoate + NAD+ + H2O <=> Glutarate + NADH + H+ (R02401, EC 1.2.1.20). Catalysed by succinate-semialdehyde dehydrogenase / glutarate-semialdehyde dehydrogenase: LQ777_02960.
  (S)-2-Hydroxyglutarate <=> 2-Oxoglutarate. (S)-2-Hydroxyglutarate + Quinone <=> 2-Oxoglutarate + Hydroquinone (R12217, EC 1.1.5.13). Catalysed by (S)-2-hydroxyglutarate dehydrogenase: lhgO (LQ777_01470).
  Glutaryl-CoA <=> Crotonoyl-CoA. Glutaryl-CoA + Electron-transferring flavoprotein <=> Crotonoyl-CoA + Reduced electron-transferring flavoprotein + CO2 (R02488, EC 1.3.8.6). Catalysed by glutaryl-CoA dehydrogenase: LQ777_14125.
  L-2-Aminoadipate 6-semialdehyde <=> L-2-Aminoadipate (R13037). Catalysed by L-aminoadipate-semialdehyde dehydrogenase: LQ777_19540.
  Hydrogenobyrinate <=> Hydrogenobyrinate a,c diamide. Hydrogenobyrinate + 2 L-Glutamine + 2 ATP + 2 H2O <=> Hydrogenobyrinate a,c diamide + 2 Orthophosphate + 2 L-Glutamate + 2 ADP (R05224, EC 6.3.5.9). Catalysed by cobyrinic acid a,c-diamide synthase: LQ777_26535.
  Hydrogenobyrinate a,c diamide <=> Cob(II)yrinate a,c diamide. Hydrogenobyrinate a,c diamide + Cobalt ion + ATP + H2O <=> Cob(II)yrinate a,c diamide + Orthophosphate + ADP + H+ (R05227, EC 6.6.1.2). Catalysed by cobaltochelatase CobN: cobN (LQ777_26530).
  Hydroxypyruvate <=> D-Glycerate. D-Glycerate + NAD+ <=> Hydroxypyruvate + NADH + H+ (R01388, EC 1.1.1.29). Catalysed by glycerate dehydrogenase: LQ777_05645.
  D-Glycerate <=> 2-Phospho-D-glycerate. D-Glycerate + ATP <=> 2-Phospho-D-glycerate + ADP (R08572, EC 2.7.1.165). Catalysed by glycerate 2-kinase: LQ777_05640.
  2-Phosphoglycolate <=> Glycolate. 2-Phosphoglycolate + H2O <=> Glycolate + Orthophosphate (R01334, EC 3.1.3.18). Catalysed by phosphoglycolate phosphatase: LQ777_27080.
  2-Methoxy-6-all-trans-polyprenyl-1,4-benzoquinol <=> 5-Methoxy-2-methyl-3-(all-trans-polyprenyl)benzene-1,4-diol. S-Adenosyl-L-methionine + 2-Methoxy-6-all-trans-polyprenyl-1,4-benzoquinol <=> S-Adenosyl-L-homocysteine + 5-Methoxy-2-methyl-3-(all-trans-polyprenyl)benzene-1,4-diol (R09737, EC 2.1.1.201). Catalysed by demethylmenaquinone methyltransferase / 2-methoxy-6-polyprenyl-1,4-benzoquinol methylase: ubiE.
  Xylitol <=> D-Xylulose. Xylitol + NAD+ <=> D-Xylulose + NADH + H+ (R01896, EC 1.1.1.14). Catalysed by L-iditol 2-dehydrogenase: LQ777_03615.
  D-Xylulose <=> D-Xylulose 5-phosphate. ATP + D-Xylulose <=> ADP + D-Xylulose 5-phosphate (R01639, EC 2.7.1.17). Catalysed by xylulokinase: LQ777_21750.
  (GlcA)2 (GlcNAc)1 (S)1 <=> (GlcA)1 (GlcNAc)1 (S)1. G13040 + H2O <=> G09660 + D-Glucuronate (R07818, EC 3.2.1.31). Catalysed by beta-glucuronidase: LQ777_03160.
  Phenylacetyl-CoA <=> 2-(1,2-Epoxy-1,2-dihydrophenyl)acetyl-CoA. Phenylacetyl-CoA + Oxygen + NADPH + H+ <=> 2-(1,2-Epoxy-1,2-dihydrophenyl)acetyl-CoA + H2O + NADP+ (R09838, EC 1.14.13.149). Catalysed by ring-1,2-phenylacetyl-CoA epoxidase subunit PaaE: LQ777_00920, LQ777_23575.
  2-(1,2-Epoxy-1,2-dihydrophenyl)acetyl-CoA <=> 2-Oxepin-2(3H)-ylideneacetyl-CoA (R09837, EC 5.3.3.18). Catalysed by 2-(1,2-epoxy-1,2-dihydrophenyl)acetyl-CoA isomerase: LQ777_08765.
  3-Oxo-5,6-dehydrosuberyl-CoA <=> 5-Carboxy-2-pentenoyl-CoA. 3-Oxo-5,6-dehydrosuberyl-CoA + CoA <=> 5-Carboxy-2-pentenoyl-CoA + Acetyl-CoA (R09839, EC 2.3.1.223). Catalysed by 2-(1,2-epoxy-1,2-dihydrophenyl)acetyl-CoA isomerase: LQ777_08765.
